One subsystem of 306537.10 (emmamglass/ProbioticsAndWomensHealth), a genome-scale metabolic model of Corynebacterium jeikeium K411: 4 reactions and 7 genes.
The model file names no subsystems; reactions are grouped by the subsystem or pathway that their identifiers have in BiGG, VMH, KEGG or MetaCyc, so a group may be only a fragment of its pathway.
Gene identifiers with a prefix, such as cjk:jk1023, appear to be sequence matches in KEGG and can belong to other species.

- Carbamate + ATP <-> ADP + Carbamoylphosphate in the cytosol. ATP:carbamate phosphotransferase (EC 2.7.2.2), encoded by cjk:jk1023 or cjk:jk1022 or haxi:HAALTHF_04080n.
- N2 + 16 H2O + 16 ATP + 8 Reducedferredoxin <-> 16 ADP + 16 Phosphate + 2 NH3 + 6 H+ + 8 Oxidizedferredoxin + H2 in the cytosol. reduced ferredoxin:dinitrogen oxidoreductase (ATP-hydrolysing) (EC 1.18.6.1), encoded by ctyk:CTK_C16040 or dhd:Dhaf_1815.
- 6 Cytochrome c3+ + 2 H2O + NH3 <-> Nitrite + 6 Cytochrome c2+ + 7 H+ in the cytosol. ammonia:ferricytochrome-c oxidoreductase (EC 1.7.2.2), encoded by ebt:EBL_c30780.
- Ethylnitronate + O2 + H+ + FMNH2 <-> H2O + FMN + Acetaldehyde + Nitrite in the cytosol. ethylnitronate:oxygen 2-oxidoreductase (nitrite-forming) (EC 1.13.12.16), encoded by cjk:jk0070.

Genes: cjk:jk1023, cjk:jk1022, haxi:HAALTHF_04080n, ctyk:CTK_C16040, dhd:Dhaf_1815, ebt:EBL_c30780, cjk:jk0070

Subsystem: Nitrogen metabolism